# Sulfur Metabolism (SMP0419152)

Organism: Escherichia coli O157:H7
Category: Metabolite Pathway / Metabolic
Propagated by homology from SMP0000939

## Description
The sulfur metabolism pathway starts in three possible ways. The first is the uptake of sulfate through an active transport reaction via a sulfate transport system containing an ATP-binding protein which hydrolyses ATP. Sulfate is converted by the sulfate adenylyltransferase enzymatic complex to adenosine phosphosulfate through the addition of adenine from a molecule of ATP, along with one phosphate group. Adenosine phosphosulfate is further converted to phoaphoadenosine phosphosulfate through an ATP hydrolysis and dehydrogenation reaction by the adenylyl-sulfate kinase. Phoaphoadenosine phosphosulfate is finally dehydrogenated and converted to sulfite by phosphoadenosine phosphosulfate reductase. This reaction requires magnesium, and adenosine 3',5'-diphosphate is the bi-product. A thioredoxin is also oxidized. Sulfite can also be produced from the dehydrogenation of cyanide along with the conversion of thiosulfate to thiocyanate by the thiosulfate sulfurtransferase enzymatic complex. Sulfite next undergoes a series of reactions that lead to the production of pyruvic acid, which is a precursor for pathways such as gluconeogenesis. The first reaction in this series is the conversion of sulfite to hydrogen sulfide through hygrogenation and the deoxygenation of sulfite to form a water molecule. The reaction is catalyzed by the sulfite reductase [NADPH] flavoprotein alpha and beta components. Siroheme, 4Fe-4S, flavin mononucleotide, and FAD function as cofactors or prosthetic groups. Hydrogen sulfide next undergoes dehydrogenation in a reversible reaction to form L-Cysteine and acetic acid, via the cysteine synthase complex and the coenzyme pyridoxal 5'-phosphate. L-Cysteine is dehydrogenated and converted to 2-aminoacrylic acid (a bronsted acid) and hydrogen sulfide(which may be reused) by a larger enzymatic complex composed of cysteine synthase A/B, protein malY, cystathionine-β-lyase, and tryptophanase, along with the coenzyme pyridoxal 5'-phosphate. 2-aminoacrylic acid isomerizes to 2-iminopropanoate, which along with a water molecule and a hydrogen ion is lastly converted to pyruvic acid and ammonium in a spontaneous fashion. The second possible initial starting point for sulfur metabolism is the import of taurine(an alternate sulfur source) into the cytoplasm via the taurine ABC transporter complex. Taurine, oxoglutaric acid, and oxygen are converted to sulfite by the alpha-ketoglutarate-dependent taurine dioxygenase. Carbon dioxide, succinic acid, and aminoacetaldehyde are bi-products of this reaction. Sulfite next enters pyruvic acid synthesis as already described. The third variant of sulfur metabolism starts with the import of an alkyl sulfate into the cytoplasm via an aliphatic sulfonate ABC transporter complex which hydrolyses ATP. The alkyl sulfate is dehydrogenated and along with oxygen is converted to sulfite and an aldehyde by the FMNH2-dependent alkanesulfonate monooxygenase enzyme. Water and flavin mononucleotide(which is used in a subsequent reaction as a prosthetic group) are also produced. Sulfite is next converted to pyruvic acid by the process already described.

## References
PMID 2185135, PMID 1316900, PMID 9278503, PMID 16738553, PMID 1332767, PMID 2550423, PMID 2670946, PMID 2188958, PMID 9205837, PMID 3062311, PMID 3290198